Cardiolipin Biosynthesis CL(18:4(6Z,9Z,12Z,15Z)/14:0/18:0/16:0) (SMP0659427)

Organism: Rattus norvegicus
Category: Metabolite Pathway / Metabolic
Propagated by homology from SMP0218894

Summary
Cardiolipin (CL) is an important component of the inner mitochondrial membrane where it constitutes about 20% of the total lipid composition. It is essential for the optimal function of numerous enzymes that are involved in mitochondrial energy metabolism (Wikipedia). Cardiolipin biosynthesis occurs mainly in the mitochondria, but there also exists an alternative synthesis route for CDP-diacylglycerol that takes place in the endoplasmic reticulum. This second route may supplement this pathway. All membrane-localized enzymes are coloured dark green in the image. First, dihydroxyacetone phosphate (or glycerone phosphate) from glycolysis is used by the cytosolic enzyme glycerol-3-phosphate dehydrogenase [NAD(+)] to synthesize sn-glycerol 3-phosphate. Second, the mitochondrial outer membrane enzyme glycerol-3-phosphate acyltransferase esterifies an acyl-group to the sn-1 position of sn-glycerol 3-phosphate to form 1-acyl-sn-glycerol 3-phosphate (lysophosphatidic acid or LPA). Third, the enzyme 1-acyl-sn-glycerol-3-phosphate acyltransferase converts LPA into phosphatidic acid (PA or 1,2-diacyl-sn-glycerol 3-phosphate) by esterifying an acyl-group to the sn-2 position of the glycerol backbone. PA is then transferred to the inner mitochondrial membrane to continue cardiolipin synthesis. Fourth, magnesium-dependent phosphatidate cytidylyltransferase catalyzes the conversion of PA into CDP-diacylglycerol. Fifth, CDP-diacylglycerol--glycerol-3-phosphate 3-phosphatidyltransferase synthesizes phosphatidylglycerophosphate (PGP). Sixth, phosphatidylglycerophosphatase and protein-tyrosine phosphatase dephosphorylates PGP to form phosphatidylglycerol (PG). Last, cardiolipin synthase catalyzes the synthesis of cardiolipin by transferring a phosphatidyl group from a second CDP-diacylglycerol to PG. It requires a divalent metal cation cofactor.

References
PMID 15057822, PMID 22673903, PMID 15489334, PMID 15632090